# Cardiolipin Biosynthesis CL(20:2(11Z,14Z)/20:5(5Z,8Z,11Z,14Z,17Z)/16:0/20:3(11Z,14Z,17Z)) (PW343179)

Organism: Mus musculus
Category: Metabolic
Propagated by homology from PW253309

## Summary
Cardiolipin (CL) is an important component of the inner mitochondrial membrane where it constitutes about 20% of the total lipid composition. It is essential for the optimal function of numerous enzymes that are involved in mitochondrial energy metabolism (Wikipedia). Cardiolipin biosynthesis occurs mainly in the mitochondria, but there also exists an alternative synthesis route for CDP-diacylglycerol that takes place in the endoplasmic reticulum. This second route may supplement this pathway. All membrane-localized enzymes are coloured dark green in the image. First, dihydroxyacetone phosphate (or glycerone phosphate) from glycolysis is used by the cytosolic enzyme glycerol-3-phosphate dehydrogenase [NAD(+)] to synthesize sn-glycerol 3-phosphate. Second, the mitochondrial outer membrane enzyme glycerol-3-phosphate acyltransferase esterifies an acyl-group to the sn-1 position of sn-glycerol 3-phosphate to form 1-acyl-sn-glycerol 3-phosphate (lysophosphatidic acid or LPA). Third, the enzyme 1-acyl-sn-glycerol-3-phosphate acyltransferase converts LPA into phosphatidic acid (PA or 1,2-diacyl-sn-glycerol 3-phosphate) by esterifying an acyl-group to the sn-2 position of the glycerol backbone. PA is then transferred to the inner mitochondrial membrane to continue cardiolipin synthesis. Fourth, magnesium-dependent phosphatidate cytidylyltransferase catalyzes the conversion of PA into CDP-diacylglycerol. Fifth, CDP-diacylglycerol--glycerol-3-phosphate 3-phosphatidyltransferase synthesizes phosphatidylglycerophosphate (PGP). Sixth, phosphatidylglycerophosphatase and protein-tyrosine phosphatase dephosphorylates PGP to form phosphatidylglycerol (PG). Last, cardiolipin synthase catalyzes the synthesis of cardiolipin by transferring a phosphatidyl group from a second CDP-diacylglycerol to PG. It requires a divalent metal cation cofactor.

## Reactions among these elements
1. Dihydroxyacetone phosphate + NADH => Glycerol 3-phosphate + NAD; catalyst: Glycerol-3-phosphate dehydrogenase [NAD(+)], cytoplasmic (Gpd1)
2. Eicosadienoyl-CoA + Glycerol 3-phosphate => Coenzyme A + LysoPA(20:2(11Z,14Z)/0:0); catalyst: Glycerol-3-phosphate acyltransferase (Gpam)
3. LysoPA(20:2(11Z,14Z)/0:0) + Eicosapentaenoyl-CoA => Coenzyme A + PA(20:2(11Z,14Z)/20:5(5Z,8Z,11Z,14Z,17Z)); catalyst: 1-Acyl-sn-glycerol-3-phosphate acyltransferase epsilon

## Proteins
Glycerol-3-phosphate dehydrogenase [NAD(+)], cytoplasmic (Gpd1, P13707); Glycerol-3-phosphate dehydrogenase [NAD(+)], cytoplasmic (Gpd1, Q5DTS5); 1-Acyl-sn-glycerol-3-phosphate acyltransferase epsilon (Agpat5, Q9D1E8); 1-acyl-sn-glycerol-3-phosphate acyltransferase epsilon (Agpat5, Q8CGN6); Phosphatidate cytidylyltransferase 2 (Cds2, Q99L43); Phosphatidate cytidylyltransferase 2 (Cds2, Q6NSU1); CDP-diacylglycerol--glycerol-3-phosphate 3-phosphatidyltransferase, mitochondrial (Pgs1, Q8BHF7); CDP-diacylglycerol--glycerol-3-phosphate 3-phosphatidyltransferase, mitochondrial (Pgs1, Q8R4R7); Phosphatidylglycerophosphatase and protein-tyrosine phosphatase 1 (Ptpmt1, Q66GT5); Phosphatidylglycerophosphatase and protein-tyrosine phosphatase 1 (Ptpmt1, Q9D622); Glycerol-3-phosphate acyltransferase; Cardiolipin synthase

## Genes in the diagram
Gpam, Crls1

## Metabolites
Coenzyme A; Cytidine monophosphate; Cytidine triphosphate; Dihydroxyacetone phosphate; Eicosadienoyl-CoA; Eicosapentaenoyl-CoA; Glycerol 3-phosphate; Hydrogen Ion; LysoPA(20:2(11Z,14Z)/0:0); NAD; NADH; PA(20:2(11Z,14Z)/20:5(5Z,8Z,11Z,14Z,17Z)); PG(16:0/16:0); Phosphate; Pyrophosphate; Water